Pathway: Biosynthesis of amino acids - Chromohalobacter canadensis
KEGG pathway ccag01230
Organism: Chromohalobacter canadensis (Prokaryotes > Bacteria > other Gammaproteobacteria > Chromohalobacter)
Projected from a reference pathway through KEGG orthologs, so not all of it need apply to this organism.
Only part of this genome's gene assignments is listed here.
Class: Pathway map

[Valine/isoleucine biosynthesis, pyruvate => valine / 2-oxobutanoate => isoleucine (module M00019, complete in this genome)]
1) Pyruvate => (S)-2-Acetolactate. (S)-2-Acetolactate + CO2 <=> 2 Pyruvate (R00226, EC 2.2.1.6). Catalysed by acetolactate synthase I/II/III large subunit: SR908_05190, SR908_09970, SR908_10235; acetolactate synthase I/III small subunit: ilvN (SR908_09975).
2) (S)-2-Acetolactate <=> 3-Hydroxy-3-methyl-2-oxobutanoic acid (R05071, EC 1.1.1.86). Catalysed by ketol-acid reductoisomerase: ilvC (SR908_09985).
3) 3-Hydroxy-3-methyl-2-oxobutanoic acid => (R)-2,3-Dihydroxy-3-methylbutanoate. (R)-2,3-Dihydroxy-3-methylbutanoate + NADP+ <=> 3-Hydroxy-3-methyl-2-oxobutanoic acid + NADPH + H+ (R04440, EC 1.1.1.86). Catalysed by ketol-acid reductoisomerase: ilvC.
  Alternative to steps 2-3: (S)-2-Acetolactate => (R)-2,3-Dihydroxy-3-methylbutanoate. (R)-2,3-Dihydroxy-3-methylbutanoate + NADP+ <=> (S)-2-Acetolactate + NADPH + H+ (R04439, EC 1.1.1.86). Catalysed by ketol-acid reductoisomerase: ilvC.
4) (R)-2,3-Dihydroxy-3-methylbutanoate => 3-Methyl-2-oxobutanoic acid. (R)-2,3-Dihydroxy-3-methylbutanoate <=> 3-Methyl-2-oxobutanoic acid + H2O (R04441, EC 4.2.1.9). Catalysed by dihydroxy-acid dehydratase: ilvD (SR908_03960).
5) 3-Methyl-2-oxobutanoic acid <=> L-Valine. L-Valine + 2-Oxoglutarate <=> 3-Methyl-2-oxobutanoic acid + L-Glutamate (R01214, EC 2.6.1.42). Catalysed by branched-chain amino acid aminotransferase: SR908_05595.
6) New starting compound: 2-Oxobutanoate => (S)-2-Aceto-2-hydroxybutanoate. Pyruvate + 2-Oxobutanoate <=> (S)-2-Aceto-2-hydroxybutanoate + CO2 (R08648, EC 2.2.1.6). Catalysed by acetolactate synthase I/II/III large subunit: SR908_05190, SR908_09970, SR908_10235; acetolactate synthase I/III small subunit: ilvN.
7) (S)-2-Aceto-2-hydroxybutanoate <=> (R)-3-Hydroxy-3-methyl-2-oxopentanoate (R05069, EC 1.1.1.86). Catalysed by ketol-acid reductoisomerase: ilvC.
8) (R)-3-Hydroxy-3-methyl-2-oxopentanoate => (R)-2,3-Dihydroxy-3-methylpentanoate. (R)-2,3-Dihydroxy-3-methylpentanoate + NADP+ <=> (R)-3-Hydroxy-3-methyl-2-oxopentanoate + NADPH + H+ (R05068, EC 1.1.1.86). Catalysed by ketol-acid reductoisomerase: ilvC.
9) (R)-2,3-Dihydroxy-3-methylpentanoate => (S)-3-Methyl-2-oxopentanoic acid. (R)-2,3-Dihydroxy-3-methylpentanoate <=> (S)-3-Methyl-2-oxopentanoic acid + H2O (R05070, EC 4.2.1.9). Catalysed by dihydroxy-acid dehydratase: ilvD.
10) (S)-3-Methyl-2-oxopentanoic acid <=> L-Isoleucine. L-Isoleucine + 2-Oxoglutarate <=> (S)-3-Methyl-2-oxopentanoic acid + L-Glutamate (R02199, EC 2.6.1.42). Catalysed by branched-chain amino acid aminotransferase: SR908_05595.

[Lysine biosynthesis, succinyl-DAP pathway, aspartate => lysine (module M00016, complete in this genome)]
1) L-Aspartate => 4-Phospho-L-aspartate. ATP + L-Aspartate <=> ADP + 4-Phospho-L-aspartate (R00480, EC 2.7.2.4). Catalysed by aspartate kinase: SR908_10650.
2) 4-Phospho-L-aspartate => L-Aspartate 4-semialdehyde. L-Aspartate 4-semialdehyde + Orthophosphate + NADP+ <=> 4-Phospho-L-aspartate + NADPH + H+ (R02291, EC 1.2.1.11). Catalysed by aspartate-semialdehyde dehydrogenase: asd (SR908_03005).
3) L-Aspartate 4-semialdehyde => (2S,4S)-4-Hydroxy-2,3,4,5-tetrahydrodipicolinate. L-Aspartate 4-semialdehyde + Pyruvate <=> (2S,4S)-4-Hydroxy-2,3,4,5-tetrahydrodipicolinate + H2O (R10147, EC 4.3.3.7). Catalysed by 4-hydroxy-tetrahydrodipicolinate synthase: dapA (SR908_05025).
4) (2S,4S)-4-Hydroxy-2,3,4,5-tetrahydrodipicolinate => 2,3,4,5-Tetrahydrodipicolinate. 2,3,4,5-Tetrahydrodipicolinate + NAD+ + H2O <=> (2S,4S)-4-Hydroxy-2,3,4,5-tetrahydrodipicolinate + NADH + H+ (R04198, EC 1.17.1.8). Catalysed by 4-hydroxy-tetrahydrodipicolinate reductase: dapB (SR908_09000). Alternatively: 2,3,4,5-Tetrahydrodipicolinate + NADP+ + H2O <=> (2S,4S)-4-Hydroxy-2,3,4,5-tetrahydrodipicolinate + NADPH + H+ (R04199, EC 1.17.1.8). Catalysed by 4-hydroxy-tetrahydrodipicolinate reductase: dapB.
5) 2,3,4,5-Tetrahydrodipicolinate => N-Succinyl-2-L-amino-6-oxoheptanedioate. Succinyl-CoA + 2,3,4,5-Tetrahydrodipicolinate + H2O <=> CoA + N-Succinyl-2-L-amino-6-oxoheptanedioate (R04365, EC 2.3.1.117). Catalysed by 2,3,4,5-tetrahydropyridine-2,6-dicarboxylate N-succinyltransferase: dapD (SR908_10315).
6) N-Succinyl-2-L-amino-6-oxoheptanedioate => N-Succinyl-LL-2,6-diaminoheptanedioate. N-Succinyl-LL-2,6-diaminoheptanedioate + 2-Oxoglutarate <=> N-Succinyl-2-L-amino-6-oxoheptanedioate + L-Glutamate (R04475, EC 2.6.1.17). Catalysed by acetylornithine/N-succinyldiaminopimelate aminotransferase: SR908_04985; N-succinyldiaminopimelate aminotransferase: dapC (SR908_10325).
7) N-Succinyl-LL-2,6-diaminoheptanedioate => LL-2,6-Diaminoheptanedioate. N-Succinyl-LL-2,6-diaminoheptanedioate + H2O <=> Succinate + LL-2,6-Diaminoheptanedioate (R02734, EC 3.5.1.18). Catalysed by succinyl-diaminopimelate desuccinylase: dapE (SR908_10310).
8) LL-2,6-Diaminoheptanedioate <=> meso-2,6-Diaminoheptanedioate (R02735, EC 5.1.1.7). Catalysed by diaminopimelate epimerase: dapF (SR908_08890).
9) meso-2,6-Diaminoheptanedioate => L-Lysine. meso-2,6-Diaminoheptanedioate <=> L-Lysine + CO2 (R00451, EC 4.1.1.20). Catalysed by diaminopimelate decarboxylase: lysA (SR908_08895), SR908_12750.

[Shikimate pathway, phosphoenolpyruvate + erythrose-4P => chorismate (module M00022, complete in this genome)]
1) Phosphoenolpyruvate + D-Erythrose 4-phosphate => 2-Dehydro-3-deoxy-D-arabino-heptonate 7-phosphate. Phosphoenolpyruvate + D-Erythrose 4-phosphate + H2O <=> 2-Dehydro-3-deoxy-D-arabino-heptonate 7-phosphate + Orthophosphate (R01826, EC 2.5.1.54). Catalysed by 3-deoxy-7-phosphoheptulonate synthase: SR908_10460, SR908_15495.
2) 2-Dehydro-3-deoxy-D-arabino-heptonate 7-phosphate => 3-Dehydroquinate. 2-Dehydro-3-deoxy-D-arabino-heptonate 7-phosphate <=> 3-Dehydroquinate + Orthophosphate (R03083, EC 4.2.3.4). Catalysed by 3-dehydroquinate synthase: aroB (SR908_10590).
3) 3-Dehydroquinate => 3-Dehydroshikimate. 3-Dehydroquinate <=> 3-Dehydroshikimate + H2O (R03084, EC 4.2.1.10). Catalysed by 3-dehydroquinate dehydratase II: aroQ (SR908_02145).
4) 3-Dehydroshikimate => Shikimate. Shikimate + NADP+ <=> 3-Dehydroshikimate + NADPH + H+ (R02413, EC 1.1.1.25). Catalysed by shikimate dehydrogenase: aroE (SR908_05300).
5) Shikimate => Shikimate 3-phosphate. ATP + Shikimate <=> ADP + Shikimate 3-phosphate (R02412, EC 2.7.1.71). Catalysed by shikimate kinase: aroK (SR908_10585).
6) Shikimate 3-phosphate => 5-O-(1-Carboxyvinyl)-3-phosphoshikimate. Phosphoenolpyruvate + Shikimate 3-phosphate <=> Orthophosphate + 5-O-(1-Carboxyvinyl)-3-phosphoshikimate (R03460, EC 2.5.1.19). Catalysed by cyclohexadieny/prephenate dehydrogenase / 3-phosphoshikimate 1-carboxyvinyltransferase: SR908_01730.
7) 5-O-(1-Carboxyvinyl)-3-phosphoshikimate => Chorismate. 5-O-(1-Carboxyvinyl)-3-phosphoshikimate <=> Chorismate + Orthophosphate (R01714, EC 4.2.3.5). Catalysed by chorismate synthase: aroC (SR908_03085).

[Histidine biosynthesis, PRPP => histidine (module M00026, complete in this genome)]
1) 5-Phospho-alpha-D-ribose 1-diphosphate => 1-(5-Phospho-D-ribosyl)-ATP. 1-(5-Phospho-D-ribosyl)-ATP + Diphosphate <=> ATP + 5-Phospho-alpha-D-ribose 1-diphosphate (R01071, EC 2.4.2.17). Catalysed by ATP phosphoribosyltransferase: hisG (SR908_01975).
2) 1-(5-Phospho-D-ribosyl)-ATP => Phosphoribosyl-AMP. 1-(5-Phospho-D-ribosyl)-ATP + H2O <=> Phosphoribosyl-AMP + Diphosphate (R04035, EC 3.6.1.31). Catalysed by phosphoribosyl-ATP pyrophosphohydrolase: SR908_10490.
3) Phosphoribosyl-AMP => 5-(5-Phospho-D-ribosylaminoformimino)-1-(5-phosphoribosyl)-imidazole-4-carboxamide. Phosphoribosyl-AMP + H2O <=> 5-(5-Phospho-D-ribosylaminoformimino)-1-(5-phosphoribosyl)-imidazole-4-carboxamide (R04037, EC 3.5.4.19). Catalysed by phosphoribosyl-AMP cyclohydrolase: hisI (SR908_00300).
4) 5-(5-Phospho-D-ribosylaminoformimino)-1-(5-phosphoribosyl)-imidazole-4-carboxamide <=> N-(5'-Phospho-D-1'-ribulosylformimino)-5-amino-1-(5''-phospho-D-ribosyl)-4-imidazolecarboxamide (R04640, EC 5.3.1.16). Catalysed by phosphoribosylformimino-5-aminoimidazole carboxamide ribotide isomerase: hisA (SR908_10075).
5) N-(5'-Phospho-D-1'-ribulosylformimino)-5-amino-1-(5''-phospho-D-ribosyl)-4-imidazolecarboxamide => D-erythro-1-(Imidazol-4-yl)glycerol 3-phosphate. N-(5'-Phospho-D-1'-ribulosylformimino)-5-amino-1-(5''-phospho-D-ribosyl)-4-imidazolecarboxamide + L-Glutamine <=> D-erythro-1-(Imidazol-4-yl)glycerol 3-phosphate + 1-(5'-Phosphoribosyl)-5-amino-4-imidazolecarboxamide + L-Glutamate (R04558, EC 4.3.2.10). Catalysed by imidazole glycerol-phosphate synthase subunit HisF: hisF (SR908_10070); imidazole glycerol-phosphate synthase subunit HisH: hisH (SR908_10080).
6) D-erythro-1-(Imidazol-4-yl)glycerol 3-phosphate => 3-(Imidazol-4-yl)-2-oxopropyl phosphate. D-erythro-1-(Imidazol-4-yl)glycerol 3-phosphate <=> 3-(Imidazol-4-yl)-2-oxopropyl phosphate + H2O (R03457, EC 4.2.1.19). Catalysed by imidazoleglycerol-phosphate dehydratase: hisB (SR908_10085).
7) 3-(Imidazol-4-yl)-2-oxopropyl phosphate => L-Histidinol phosphate. L-Histidinol phosphate + 2-Oxoglutarate <=> 3-(Imidazol-4-yl)-2-oxopropyl phosphate + L-Glutamate (R03243, EC 2.6.1.9). Catalysed by histidinol-phosphate aminotransferase: SR908_07870, hisC (SR908_10025).
8) L-Histidinol phosphate => L-Histidinol. Reaction R03013.
9) L-Histidinol => L-Histidinal. L-Histidinol + NAD+ <=> L-Histidinal + NADH + H+ (R03012, EC 1.1.1.23). Catalysed by histidinol dehydrogenase: hisD (SR908_01970).
10) L-Histidinal => L-Histidine. L-Histidinal + H2O + NAD+ <=> L-Histidine + NADH + H+ (R01163, EC 1.1.1.23). Catalysed by histidinol dehydrogenase: hisD.

[Tryptophan biosynthesis, chorismate => tryptophan (module M00023, complete in this genome)]
1) Chorismate => Anthranilate. Chorismate + Ammonia <=> Anthranilate + Pyruvate + H2O (R00985, EC 4.1.3.27). Catalysed by anthranilate synthase component I: trpE (SR908_02385); anthranilate synthase component II: SR908_02370, SR908_04145. Alternatively: Chorismate + L-Glutamine <=> Anthranilate + Pyruvate + L-Glutamate (R00986, EC 4.1.3.27). Catalysed by anthranilate synthase component I: trpE; anthranilate synthase component II: SR908_02370, SR908_04145.
2) Anthranilate => N-(5-Phospho-D-ribosyl)anthranilate. N-(5-Phospho-D-ribosyl)anthranilate + Diphosphate <=> Anthranilate + 5-Phospho-alpha-D-ribose 1-diphosphate (R01073, EC 2.4.2.18). Catalysed by anthranilate phosphoribosyltransferase: trpD (SR908_02365).
3) N-(5-Phospho-D-ribosyl)anthranilate <=> 1-(2-Carboxyphenylamino)-1-deoxy-D-ribulose 5-phosphate (R03509, EC 5.3.1.24). Catalysed by phosphoribosylanthranilate isomerase: SR908_13990.
4) 1-(2-Carboxyphenylamino)-1-deoxy-D-ribulose 5-phosphate => Indoleglycerol phosphate. 1-(2-Carboxyphenylamino)-1-deoxy-D-ribulose 5-phosphate <=> Indoleglycerol phosphate + CO2 + H2O (R03508, EC 4.1.1.48). Catalysed by indole-3-glycerol phosphate synthase: trpC (SR908_02360).
5) Indoleglycerol phosphate => L-Tryptophan. L-Serine + Indoleglycerol phosphate <=> L-Tryptophan + D-Glyceraldehyde 3-phosphate + H2O (R02722, EC 4.2.1.20). Catalysed by tryptophan synthase alpha chain: trpA (SR908_14000); tryptophan synthase beta chain: trpB (SR908_13995).

[Ornithine biosynthesis, glutamate => ornithine (module M00028, complete in this genome)]
1) L-Glutamate => N-Acetyl-L-glutamate. Acetyl-CoA + L-Glutamate <=> CoA + N-Acetyl-L-glutamate (R00259, EC 2.3.1.1). Catalysed by glutamate N-acetyltransferase / amino-acid N-acetyltransferase: argJ (SR908_01805); amino-acid N-acetyltransferase: argA (SR908_10995).
2) N-Acetyl-L-glutamate => N-Acetyl-L-glutamate 5-phosphate. ATP + N-Acetyl-L-glutamate <=> ADP + N-Acetyl-L-glutamate 5-phosphate (R02649, EC 2.7.2.8). Catalysed by acetylglutamate kinase: argB (SR908_05885).
3) N-Acetyl-L-glutamate 5-phosphate => N-Acetyl-L-glutamate 5-semialdehyde. N-Acetyl-L-glutamate 5-semialdehyde + Orthophosphate + NADP+ <=> N-Acetyl-L-glutamate 5-phosphate + NADPH + H+ (R03443, EC 1.2.1.38). Catalysed by N-acetyl-gamma-glutamyl-phosphate reductase: argC (SR908_04325).
4) N-Acetyl-L-glutamate 5-semialdehyde => N-Acetylornithine. N-Acetylornithine + 2-Oxoglutarate <=> N-Acetyl-L-glutamate 5-semialdehyde + L-Glutamate (R02283, EC 2.6.1.11). Catalysed by acetylornithine/N-succinyldiaminopimelate aminotransferase: SR908_04985.
5) N-Acetylornithine => L-Ornithine. N-Acetylornithine + H2O <=> Acetate + L-Ornithine (R00669, EC 3.5.1.16). Catalysed by acetylornithine deacetylase: argE (SR908_13335). Alternatively: N-Acetylornithine + L-Glutamate <=> L-Ornithine + N-Acetyl-L-glutamate (R02282, EC 2.3.1.35). Catalysed by glutamate N-acetyltransferase / amino-acid N-acetyltransferase: argJ.

[Glycolysis, core module involving three-carbon compounds (module M00002, complete in this genome)]
1) Glycerone phosphate <=> D-Glyceraldehyde 3-phosphate. D-Glyceraldehyde 3-phosphate <=> Glycerone phosphate (R01015, EC 5.3.1.1). Catalysed by triosephosphate isomerase (TIM): SR908_06400, tpiA (SR908_09045).
2) D-Glyceraldehyde 3-phosphate <=> 3-Phospho-D-glyceroyl phosphate. D-Glyceraldehyde 3-phosphate + Orthophosphate + NAD+ <=> 3-Phospho-D-glyceroyl phosphate + NADH + H+ (R01061, EC 1.2.1.12). Catalysed by glyceraldehyde 3-phosphate dehydrogenase (phosphorylating): gap (SR908_12180), SR908_15210.
3) 3-Phospho-D-glyceroyl phosphate <=> 3-Phospho-D-glycerate. ATP + 3-Phospho-D-glycerate <=> ADP + 3-Phospho-D-glyceroyl phosphate (R01512, EC 2.7.2.3). Catalysed by phosphoglycerate kinase: SR908_06465.
4) 3-Phospho-D-glycerate <=> 2-Phospho-D-glycerate. 2-Phospho-D-glycerate <=> 3-Phospho-D-glycerate (R01518, EC 5.4.2.12). Catalysed by 2,3-bisphosphoglycerate-independent phosphoglycerate mutase: gpmI (SR908_07740).
5) 2-Phospho-D-glycerate <=> Phosphoenolpyruvate. 2-Phospho-D-glycerate <=> Phosphoenolpyruvate + H2O (R00658, EC 4.2.1.11). Catalysed by enolase 1/2/3: eno (SR908_10615).
6) Phosphoenolpyruvate => Pyruvate. ATP + Pyruvate <=> ADP + Phosphoenolpyruvate (R00200, EC 2.7.1.40). Catalysed by pyruvate kinase: pyk (SR908_15165).

[Threonine biosynthesis, aspartate => homoserine => threonine (module M00018, complete in this genome)]
1) L-Aspartate => 4-Phospho-L-aspartate. Reaction R00480 (SR908_10650), as in step 1 of module M00016.
2) 4-Phospho-L-aspartate => L-Aspartate 4-semialdehyde. Reaction R02291 (asd), as in step 2 of module M00016.
3) L-Aspartate 4-semialdehyde => L-Homoserine. L-Homoserine + NAD+ <=> L-Aspartate 4-semialdehyde + NADH + H+ (R01773, EC 1.1.1.3). Catalysed by homoserine dehydrogenase: SR908_06015. Alternatively: L-Homoserine + NADP+ <=> L-Aspartate 4-semialdehyde + NADPH + H+ (R01775, EC 1.1.1.3). Catalysed by homoserine dehydrogenase: SR908_06015.
4) L-Homoserine => O-Phospho-L-homoserine. ATP + L-Homoserine <=> ADP + O-Phospho-L-homoserine (R01771, EC 2.7.1.39). Catalysed by homoserine kinase type II: SR908_10270.
5) O-Phospho-L-homoserine => L-Threonine. O-Phospho-L-homoserine + H2O <=> L-Threonine + Orthophosphate (R01466, EC 4.2.3.1). Catalysed by threonine synthase: thrC (SR908_06010).

[Pentose phosphate pathway, non-oxidative phase, fructose-6P => ribose-5P (module M00007, complete in this genome)]
1) D-Fructose 6-phosphate + D-Glyceraldehyde 3-phosphate <=> D-Erythrose 4-phosphate + D-Xylulose 5-phosphate (R01067, EC 2.2.1.1). Catalysed by transketolase: tkt (SR908_06365), tkt (SR908_06525).
2) D-Erythrose 4-phosphate + D-Fructose 6-phosphate <=> Sedoheptulose 7-phosphate + D-Glyceraldehyde 3-phosphate. Sedoheptulose 7-phosphate + D-Glyceraldehyde 3-phosphate <=> D-Erythrose 4-phosphate + D-Fructose 6-phosphate (R08575, EC 2.2.1.2). Catalysed by transaldolase: tal (SR908_06520), tal (SR908_10745).
3) Sedoheptulose 7-phosphate + D-Glyceraldehyde 3-phosphate <=> D-Ribose 5-phosphate + D-Xylulose 5-phosphate (R01641, EC 2.2.1.1). Catalysed by transketolase: tkt.
4) D-Xylulose 5-phosphate <=> D-Ribulose 5-phosphate. D-Ribulose 5-phosphate <=> D-Xylulose 5-phosphate (R01529, EC 5.1.3.1). Catalysed by ribulose-phosphate 3-epimerase: rpe (SR908_02410).
5) D-Ribulose 5-phosphate <=> D-Ribose 5-phosphate. D-Ribose 5-phosphate <=> D-Ribulose 5-phosphate (R01056, EC 5.3.1.6). Catalysed by ribose 5-phosphate isomerase A: rpiA (SR908_08595); ribose 5-phosphate isomerase B: rpiB (SR908_06390), SR908_06505.

[Serine biosynthesis, glycerate-3P => serine (module M00020, complete in this genome)]
1) 3-Phospho-D-glycerate <=> 3-Phosphonooxypyruvate. 3-Phospho-D-glycerate + NAD+ <=> 3-Phosphonooxypyruvate + NADH + H+ (R01513, EC 1.1.1.95). Catalysed by D-3-phosphoglycerate dehydrogenase / 2-oxoglutarate reductase: serA (SR908_07505).
2) 3-Phosphonooxypyruvate <=> O-Phospho-L-serine. O-Phospho-L-serine + 2-Oxoglutarate <=> 3-Phosphonooxypyruvate + L-Glutamate (R04173, EC 2.6.1.52). Catalysed by phosphoserine aminotransferase: serC (SR908_01740).
3) O-Phospho-L-serine => L-Serine. O-Phospho-L-serine + H2O <=> L-Serine + Orthophosphate (R00582, EC 3.1.3.3). Catalysed by phosphoserine phosphatase: serB (SR908_03380).

[Citrate cycle, first carbon oxidation, oxaloacetate => 2-oxoglutarate (module M00010, complete in this genome)]
1) Oxaloacetate + Acetyl-CoA => Citrate. Citrate + CoA <=> Acetyl-CoA + H2O + Oxaloacetate (R00351, EC 2.3.3.1, 2.3.3.5). Catalysed by citrate synthase: gltA (SR908_13725); 2-methylcitrate synthase: prpC (SR908_02855).
2) Citrate => Isocitrate. Citrate <=> cis-Aconitate + H2O (R01325, EC 4.2.1.3). Catalysed by aconitate hydratase: SR908_03950, acnA (SR908_05810); aconitate hydratase 2 / 2-methylisocitrate dehydratase: acnB (SR908_01215). Then: Isocitrate <=> cis-Aconitate + H2O (R01900, EC 4.2.1.3). Catalysed by aconitate hydratase: SR908_03950, acnA; aconitate hydratase 2 / 2-methylisocitrate dehydratase: acnB. Alternatively: Citrate <=> Isocitrate (R01324, EC 4.2.1.3). Catalysed by aconitate hydratase: SR908_03950, acnA; aconitate hydratase 2 / 2-methylisocitrate dehydratase: acnB.
3) Isocitrate => 2-Oxoglutarate. Isocitrate + NADP+ <=> Oxalosuccinate + NADPH + H+ (R01899, EC 1.1.1.42). Catalysed by isocitrate dehydrogenase: SR908_10130. Then: Oxalosuccinate <=> 2-Oxoglutarate + CO2 (R00268, EC 1.1.1.42). Catalysed by isocitrate dehydrogenase: SR908_10130. Alternatively: Isocitrate + NADP+ <=> 2-Oxoglutarate + CO2 + NADPH + H+ (R00267, EC 1.1.1.42). Catalysed by isocitrate dehydrogenase: SR908_10130.

[Proline biosynthesis, glutamate => proline (module M00015, complete in this genome)]
1) L-Glutamate => L-Glutamyl 5-phosphate. ATP + L-Glutamate <=> ADP + L-Glutamyl 5-phosphate (R00239, EC 2.7.2.11). Catalysed by glutamate 5-kinase: proB (SR908_09850).
2) L-Glutamyl 5-phosphate => L-Glutamate 5-semialdehyde. L-Glutamate 5-semialdehyde + Orthophosphate + NADP+ <=> L-Glutamyl 5-phosphate + NADPH + H+ (R03313, EC 1.2.1.41). Catalysed by glutamate-5-semialdehyde dehydrogenase: SR908_15080.
3) L-Glutamate 5-semialdehyde => (S)-1-Pyrroline-5-carboxylate. L-Glutamate 5-semialdehyde <=> (S)-1-Pyrroline-5-carboxylate + H2O (R03314). Non-enzymatic.
4) (S)-1-Pyrroline-5-carboxylate => L-Proline. L-Proline + NADP+ <=> (S)-1-Pyrroline-5-carboxylate + NADPH + H+ (R01251, EC 1.5.1.2). Catalysed by pyrroline-5-carboxylate reductase: proC (SR908_09170).

[Arginine biosynthesis, ornithine => arginine (module M00844, complete in this genome)]
1) Carbamoyl phosphate + L-Ornithine => L-Citrulline. Carbamoyl phosphate + L-Ornithine <=> Orthophosphate + L-Citrulline (R01398, EC 2.1.3.3). Catalysed by ornithine carbamoyltransferase: argF (SR908_01555).
2) L-Citrulline + L-Aspartate => N-(L-Arginino)succinate. ATP + L-Citrulline + L-Aspartate <=> AMP + Diphosphate + N-(L-Arginino)succinate (R01954, EC 6.3.4.5). Catalysed by argininosuccinate synthase: SR908_01540.
3) N-(L-Arginino)succinate => L-Arginine + Fumarate. N-(L-Arginino)succinate <=> Fumarate + L-Arginine (R01086, EC 4.3.2.1). Catalysed by argininosuccinate lyase: argH (SR908_08905).

[Methionine biosynthesis, aspartate => homoserine => methionine (module M00017, partly present)]
1) L-Aspartate => 4-Phospho-L-aspartate. Reaction R00480 (SR908_10650), as in step 1 of module M00016.
2) 4-Phospho-L-aspartate => L-Aspartate 4-semialdehyde. Reaction R02291 (asd), as in step 2 of module M00016.
3) L-Aspartate 4-semialdehyde => L-Homoserine. Reaction R01773 (SR908_06015), as in step 3 of module M00018. Alternatively: Reaction R01775 (SR908_06015), as in step 3 of module M00018.
4) L-Homoserine => O-Succinyl-L-homoserine. Succinyl-CoA + L-Homoserine <=> CoA + O-Succinyl-L-homoserine (R01777, EC 2.3.1.46). Catalysed by homoserine O-acetyltransferase/O-succinyltransferase: SR908_09160.
5) O-Succinyl-L-homoserine => L-Cystathionine. Reaction R03260.
6) From the product of step 3: L-Homoserine => O-Phospho-L-homoserine. Reaction R01771 (SR908_10270), as in step 4 of module M00018.
7) O-Phospho-L-homoserine => L-Cystathionine. Reaction R13363.
8) L-Cystathionine => L-Homocysteine. L-Cystathionine + H2O <=> L-Homocysteine + Ammonia + Pyruvate (R01286, EC 4.4.1.13). Catalysed by cysteine-S-conjugate beta-lyase: SR908_06130.
9) L-Homocysteine => L-Methionine. 5-Methyltetrahydrofolate + L-Homocysteine <=> Tetrahydrofolate + L-Methionine (R00946, EC 2.1.1.13). Catalysed by 5-methyltetrahydrofolate--homocysteine methyltransferase: metH (SR908_00330). Alternatively: 5-Methyltetrahydropteroyltri-L-glutamate + L-Homocysteine <=> Tetrahydropteroyltri-L-glutamate + L-Methionine (R04405, EC 2.1.1.14). Catalysed by 5-methyltetrahydropteroyltriglutamate--homocysteine methyltransferase: metE (SR908_10845).

[Isoleucine biosynthesis, pyruvate => 2-oxobutanoate (module M00535, partly present)]
1) Pyruvate => (R)-2-Methylmalate. Reaction R07399.
2) (R)-2-Methylmalate => 2-Methylmaleate. (R)-2-Methylmalate <=> 2-Methylmaleate + H2O (R03896, EC 4.2.1.35). Catalysed by 3-isopropylmalate/(R)-2-methylmalate dehydratase large subunit: leuC (SR908_03020); 3-isopropylmalate/(R)-2-methylmalate dehydratase small subunit: leuD (SR908_03015).
3) 2-Methylmaleate => D-erythro-3-Methylmalate. 2-Methylmaleate + H2O <=> D-erythro-3-Methylmalate (R03898, EC 4.2.1.35). Catalysed by 3-isopropylmalate/(R)-2-methylmalate dehydratase large subunit: leuC; 3-isopropylmalate/(R)-2-methylmalate dehydratase small subunit: leuD.
4) D-erythro-3-Methylmalate => 2-Oxobutanoate. 2-Oxobutanoate + CO2 + NADH + H+ <=> D-erythro-3-Methylmalate + NAD+ (R00994, EC 1.1.1.85). Catalysed by 3-isopropylmalate dehydrogenase: leuB (SR908_03010).

[Cysteine biosynthesis, methionine => cysteine (module M00609, partly present)]
1) L-Methionine => S-Adenosyl-L-methionine. Orthophosphate + Diphosphate + S-Adenosyl-L-methionine <=> ATP + L-Methionine + H2O (R00177, EC 2.5.1.6). Catalysed by S-adenosylmethionine synthetase: metK (SR908_06330).
2) S-Adenosyl-L-methionine => S-Adenosyl-L-homocysteine. Reaction R10404.
3) S-Adenosyl-L-homocysteine => S-Ribosyl-L-homocysteine. S-Adenosyl-L-homocysteine + H2O <=> S-Ribosyl-L-homocysteine + Adenine (R00194, EC 3.2.2.9). Catalysed by adenosylhomocysteine nucleosidase: mtnN (SR908_01175).
4) S-Ribosyl-L-homocysteine => L-Homocysteine. S-Ribosyl-L-homocysteine <=> (S)-4,5-Dihydroxypentane-2,3-dione + L-Homocysteine (R01291, EC 4.4.1.21). Catalysed by S-ribosylhomocysteine lyase: SR908_01170.
5) L-Homocysteine => L-Cystathionine. Reaction R10305.
6) L-Cystathionine => L-Cysteine. Reaction R01001.

[Tyrosine biosynthesis, chorismate => arogenate => tyrosine (module M00040, partly present)]
1) Chorismate <=> Prephenate (R01715, EC 5.4.99.5). Catalysed by chorismate mutase / prephenate dehydratase: pheA (SR908_01735).
2) Prephenate => L-Arogenate. Reaction R01731.
3) L-Arogenate => L-Tyrosine. L-Arogenate + NAD+ <=> L-Tyrosine + CO2 + NADH + H+ (R00732, EC 1.3.1.43). Catalysed by cyclohexadieny/prephenate dehydrogenase / 3-phosphoshikimate 1-carboxyvinyltransferase: SR908_01730.

[Formaldehyde assimilation, ribulose monophosphate pathway (module M00345, partly present)]
1) D-Ribulose 5-phosphate + Formaldehyde <=> D-arabino-Hex-3-ulose 6-phosphate. Reaction R05338.
2) D-arabino-Hex-3-ulose 6-phosphate <=> D-Fructose 6-phosphate. Reaction R05339.
3) D-Fructose 6-phosphate <=> D-Fructose 1,6-bisphosphate. ATP + D-Fructose 6-phosphate <=> ADP + D-Fructose 1,6-bisphosphate (R00756, EC 2.7.1.11). Catalysed by ATP-dependent phosphofructokinase / diphosphate-dependent phosphofructokinase: SR908_15045.
4) D-Fructose 1,6-bisphosphate <=> D-Glyceraldehyde 3-phosphate. D-Fructose 1,6-bisphosphate <=> Glycerone phosphate + D-Glyceraldehyde 3-phosphate (R01068, EC 4.1.2.13). Catalysed by fructose-bisphosphate aldolase, class II: fba (SR908_06470); fructose-bisphosphate aldolase, class I: SR908_06335, SR908_06445.

[Further reactions]
  N-Acetyl-L-citrulline => L-Citrulline. N-Acetyl-L-citrulline + H2O <=> Acetate + L-Citrulline (R09107, EC 3.5.1.16). Catalysed by acetylornithine deacetylase: argE.
  L-Threonine => 2-Oxobutanoate. L-Threonine <=> 2-Oxobutanoate + Ammonia (R00996, EC 4.3.1.19). Catalysed by threonine dehydratase: eutB (SR908_04540), SR908_06700, ilvA (SR908_08600).
  Prephenate => Phenylpyruvate. Prephenate <=> Phenylpyruvate + H2O + CO2 (R01373, EC 4.2.1.51). Catalysed by chorismate mutase / prephenate dehydratase: pheA.
  Phenylpyruvate => L-Phenylalanine. L-Phenylalanine + 2-Oxoglutarate <=> Phenylpyruvate + L-Glutamate (R00694, EC 2.6.1.1, 2.6.1.9). Catalysed by aspartate aminotransferase: SR908_12705; aspartate aminotransferase: SR908_14290; histidinol-phosphate aminotransferase: SR908_07870, hisC.
  Prephenate => 3-(4-Hydroxyphenyl)pyruvate. Prephenate + NAD+ <=> 3-(4-Hydroxyphenyl)pyruvate + CO2 + NADH + H+ (R01728, EC 1.3.1.12). Catalysed by cyclohexadieny/prephenate dehydrogenase / 3-phosphoshikimate 1-carboxyvinyltransferase: SR908_01730.
  3-(4-Hydroxyphenyl)pyruvate => L-Tyrosine. L-Tyrosine + 2-Oxoglutarate <=> 3-(4-Hydroxyphenyl)pyruvate + L-Glutamate (R00734, EC 2.6.1.1, 2.6.1.9). Catalysed by aspartate aminotransferase: SR908_12705; aspartate aminotransferase: SR908_14290; histidinol-phosphate aminotransferase: SR908_07870, hisC.
  L-Arogenate => L-Phenylalanine. L-Arogenate <=> L-Phenylalanine + H2O + CO2 (R00691, EC 4.2.1.51). Catalysed by chorismate mutase / prephenate dehydratase: pheA.
  L-Serine => O-Acetyl-L-serine. L-Serine + Acetyl-CoA <=> O-Acetyl-L-serine + CoA (R00586, EC 2.3.1.30). Catalysed by serine O-acetyltransferase: epsC (SR908_03425).
  D-Ribose 5-phosphate => 5-Phospho-alpha-D-ribose 1-diphosphate. ATP + D-Ribose 5-phosphate <=> AMP + 5-Phospho-alpha-D-ribose 1-diphosphate (R01049, EC 2.7.6.1). Catalysed by ribose-phosphate pyrophosphokinase: SR908_14995.
  L-Aspartate 4-semialdehyde => L-2,4-Diaminobutanoate. L-Glutamate + L-Aspartate 4-semialdehyde <=> 2-Oxoglutarate + L-2,4-Diaminobutanoate (R06977, EC 2.6.1.76). Catalysed by diaminobutyrate-2-oxoglutarate transaminase: ectB (SR908_00270).
  Pyruvate => Oxaloacetate. ATP + Pyruvate + HCO3- <=> ADP + Orthophosphate + Oxaloacetate (R00344, EC 6.4.1.1). Catalysed by pyruvate carboxylase subunit A: SR908_15150; pyruvate carboxylase subunit B: oadA (SR908_15155).
  3-Methyl-2-oxobutanoic acid => alpha-Isopropylmalate. alpha-Isopropylmalate + CoA <=> Acetyl-CoA + 3-Methyl-2-oxobutanoic acid + H2O (R01213, EC 2.3.3.13). Catalysed by 2-isopropylmalate synthase: SR908_03260, leuA (SR908_03360).
  alpha-Isopropylmalate => (2R,3S)-3-Isopropylmalate. (2R,3S)-3-Isopropylmalate <=> alpha-Isopropylmalate (R10170, EC 4.2.1.33). Catalysed by 3-isopropylmalate/(R)-2-methylmalate dehydratase large subunit: leuC; 3-isopropylmalate/(R)-2-methylmalate dehydratase small subunit: leuD.
  (2R,3S)-3-Isopropylmalate => 4-Methyl-2-oxopentanoate. (2R,3S)-3-Isopropylmalate + NAD+ <=> 4-Methyl-2-oxopentanoate + CO2 + NADH + H+ (R10052, EC 1.1.1.85). Catalysed by 3-isopropylmalate dehydrogenase: leuB.
  L-Aspartate <=> Oxaloacetate. L-Aspartate + 2-Oxoglutarate <=> Oxaloacetate + L-Glutamate (R00355, EC 2.6.1.1). Catalysed by aspartate aminotransferase: SR908_12705; aspartate aminotransferase: SR908_14290.
  L-Glutamate => L-Glutamine. ATP + L-Glutamate + Ammonia <=> ADP + Orthophosphate + L-Glutamine (R00253, EC 6.3.1.2). Catalysed by glutamine synthetase: glnA (SR908_06910), SR908_11265, SR908_13520, SR908_13560.
  L-Glutamine => L-Glutamate. 2 L-Glutamate + NADP+ <=> L-Glutamine + 2-Oxoglutarate + NADPH + H+ (R00114, EC 1.4.1.13). Catalysed by glutamate synthase (NADPH) large chain: gltB (SR908_10595); glutamate synthase (NADPH) small chain: SR908_10600.
  L-Threonine <=> Glycine. L-Threonine <=> Glycine + Acetaldehyde (R00751, EC 4.1.2.48). Catalysed by threonine aldolase: SR908_11885.
  Glycine <=> L-Serine. 5,10-Methylenetetrahydrofolate + Glycine + H2O <=> Tetrahydrofolate + L-Serine (R00945, EC 2.1.2.1). Catalysed by glycine hydroxymethyltransferase: glyA (SR908_03710).
  L-Serine => Pyruvate. L-Serine <=> Pyruvate + Ammonia (R00220, EC 4.3.1.17, 4.3.1.19). Catalysed by L-serine dehydratase: SR908_12405; threonine dehydratase: eutB, SR908_06700, ilvA.
  2-Oxoglutarate <=> L-Glutamate. L-Alanine + 2-Oxoglutarate <=> Pyruvate + L-Glutamate (R00258, EC 2.6.1.2). Catalysed by alanine-synthesizing transaminase: SR908_14400.
  (S)-1-Pyrroline-5-carboxylate => L-Proline. L-Proline + NAD+ <=> (S)-1-Pyrroline-5-carboxylate + NADH + H+ (R01248, EC 1.5.1.2). Catalysed by pyrroline-5-carboxylate reductase: proC.
  O-Acetyl-L-serine => S-Sulfo-L-cysteine. O-Acetyl-L-serine + Thiosulfate <=> S-Sulfo-L-cysteine + Acetate (R03132, EC 2.5.1.144). Catalysed by S-sulfo-L-cysteine synthase (O-acetyl-L-serine-dependent): cysM (SR908_15550).
  L-Histidinol => L-Histidine. L-Histidinol + 2 NAD+ + H2O <=> L-Histidine + 2 NADH + 2 H+ (R01158, EC 1.1.1.23). Catalysed by histidinol dehydrogenase: hisD.
  L-Leucine <=> 4-Methyl-2-oxopentanoate. L-Leucine + 2-Oxoglutarate <=> 4-Methyl-2-oxopentanoate + L-Glutamate (R01090, EC 2.6.1.42). Catalysed by branched-chain amino acid aminotransferase: SR908_05595.

[Modules complete in this genome]
  Valine/isoleucine biosynthesis, pyruvate => valine / 2-oxobutanoate => isoleucine (M00019)
  Serine biosynthesis, glycerate-3P => serine (M00020)
  Shikimate pathway, phosphoenolpyruvate + erythrose-4P => chorismate (M00022)
  Tryptophan biosynthesis, chorismate => tryptophan (M00023)
  Histidine biosynthesis, PRPP => histidine (M00026)
  Ornithine biosynthesis, glutamate => ornithine (M00028)
  Ectoine biosynthesis, aspartate => ectoine (M00033)
  Citrate cycle, first carbon oxidation, oxaloacetate => 2-oxoglutarate (M00010)
  Glycolysis, core module involving three-carbon compounds (M00002)
  PRPP biosynthesis, ribose-5P => PRPP (M00005)
  Pentose phosphate pathway, non-oxidative phase, fructose-6P => ribose-5P (M00007)
  Proline biosynthesis, glutamate => proline (M00015)
  Lysine biosynthesis, succinyl-DAP pathway, aspartate => lysine (M00016)
  Threonine biosynthesis, aspartate => homoserine => threonine (M00018)
  Isoleucine biosynthesis, threonine => 2-oxobutanoate => isoleucine (M00570)
  Leucine biosynthesis, 2-oxoisovalerate => 2-oxoisocaproate (M00432)
  Arginine biosynthesis, ornithine => arginine (M00844)
